blankName (saracardoso/Metabolic_Models): Vitamin D metabolism
Organism: Homo sapiens
28 reactions and 10 genes.

1. MAR02117, EC 1.14.13.-
   H+ + NADPH + O2 + vitamin D3 -> calcidiol + H2O + NADP+  (mitochondria)
   Genes: CYP2E1 or CYP27A1
   Evidence: PMID 7937829 Closed in the default model.

2. MAR02138, EC 1.14.13.126
   calcidiol + H+ + NADPH + O2 -> (24R)-24,25-dihydroxycalciol + H2O + NADP+  (mitochondria)
   Genes: CYP24A1
   Evidence: PMID 12466393, 12485911

3. MAR02140, EC 1.14.13.126
   (24R)-24,25-dihydroxycalciol + H+ + NADH + O2 -> calcitetrol + H2O + NAD+  (mitochondria)
   Genes: CYP24A1 Closed in the default model.

4. MAR02143, EC 1.14.13.-
   calcitetrol + H+ + NADPH + O2 -> 24-oxo-1alpha,25-dihydroxyvitamin D3 + 2 H2O + NADP+  (mitochondria)
   Genes: COQ6 or CYP2E1 or CYP4V2

5. MAR02145, EC 1.14.13.-
   24-oxo-1alpha,25-dihydroxyvitamin D3 + H+ + NADPH + O2 -> 24-oxo-1alpha,23,25-trihydroxyvitamin D3 + H2O + NADP+  (mitochondria)
   Genes: COQ6 or CYP2E1 or CYP4V2
   Evidence: PMID 11012668

6. MAR08006
   (24R)-24,25-dihydroxycalciol + H+ + NADPH + O2 -> calcitetrol + H2O + NADP+  (mitochondria)

7. RE1309M, EC 3.4.24.16
   (24R)-24,25-dihydroxycalciol + H+ + NADH + O2 -> 23S,25,26-trihydroxyvitamin D3 + H2O + NAD+  (mitochondria)
   Genes: CYP24A1
   Evidence: PMID 11012668

8. MAR02134, EC 1.14.13.-
   23S,25,26-trihydroxyvitamin D3 + O2 -> 25-hydroxyvitamin D3-26,23-lactol + H2O2  (mitochondria)
   Genes: COQ6 or CYP2E1 or CYP4V2
   Evidence: PMID 11012668

9. MAR02136, EC 1.14.13.-
   25-hydroxyvitamin D3-26,23-lactol + O2 -> 25-hydroxyvitamin D3-26,23-lactone + H2O2  (mitochondria)
   Genes: COQ6 or CYP2E1 or CYP4V2
   Evidence: PMID 11012668

10. MAR08008
   calcidiol + H+ + NADPH + O2 -> calcitriol + H2O + NADP+  (mitochondria)
   Genes: LRP2 and CUBN and CYP27B1 and GC Closed in the default model.

11. MAR02130, EC 1.14.13.-
   23s,25-dihydroxyvitamin D3 + H2O + NADP+ -> calcidiol + H+ + NADPH + O2  (mitochondria)
   Genes: COQ6 or CYP2E1 or CYP4V2
   Evidence: PMID 11012668 Closed in the default model.

12. MAR02132, EC 1.14.13.-
   23s,25-dihydroxyvitamin D3 + H+ + NADH + O2 -> 23S,25,26-trihydroxyvitamin D3 + H2O + NAD+  (mitochondria)
   Genes: COQ6 or CYP2E1 or CYP4V2
   Evidence: PMID 11012668 Closed in the default model.

13. MAR07996, EC 1.14.13.15
   H+ + NADPH + O2 + vitamin D2 -> 25-hydroxyvitamin D2 + H2O + NADP+  (mitochondria)
   Genes: CYP27A1

14. MAR07999, EC 1.14.13.126
   25-hydroxyvitamin D2 + H+ + NADPH + O2 -> 24R,25-dihyoxyvitamin D2 + H2O + NADP+  (mitochondria)
   Genes: CYP24A1

15. MAR08004
   25-hydroxyvitamin D2 + H+ + NADPH + O2 -> 1-alpha,25-dihydroxyvitamin D2 + H2O + NADP+  (mitochondria)
   Genes: LRP2 and CUBN and CYP27B1 and GC Closed in the default model.

16. MAR08011
   previtamin D3 -> provitamin D3  (cytosol) Closed in the default model.

17. MAR02114
   provitamin D3 -> vitamin D3  (cytosol)

18. MAR02115, EC 1.14.13.159
   H+ + NADPH + O2 + vitamin D3 -> calcidiol + H2O + NADP+  (cytosol)
   Genes: CYP2R1
   Evidence: PMID 15465040, 7937829

19. MAR02118, EC 1.14.13.13
   calcidiol + H+ + NADPH + O2 -> calcitriol + H2O + NADP+  (cytosol)
   Genes: LRP2 and CUBN and CYP27B1 and GC
   Evidence: PMID 11856765, 12855575

20. MAR02129, EC 1.14.13.-
   calcidiol + H+ + NADPH + O2 -> 23s,25-dihydroxyvitamin D3 + H2O + NADP+  (cytosol)
   Genes: COQ6 or CYP2E1 or CYP4V2
   Evidence: PMID 11012668

21. MAR02131, EC 1.14.13.-
   23s,25-dihydroxyvitamin D3 + H+ + NADH + O2 -> 23S,25,26-trihydroxyvitamin D3 + H2O + NAD+  (cytosol)
   Genes: COQ6 or CYP2E1 or CYP4V2
   Evidence: PMID 11012668

22. MAR02133, EC 1.14.13.-
   23S,25,26-trihydroxyvitamin D3 + O2 -> 25-hydroxyvitamin D3-26,23-lactol + H2O2  (cytosol)
   Genes: COQ6 or CYP2E1 or CYP4V2
   Evidence: PMID 11012668

23. MAR02135, EC 1.14.13.-
   25-hydroxyvitamin D3-26,23-lactol + O2 -> 25-hydroxyvitamin D3-26,23-lactone + H2O2  (cytosol)
   Genes: COQ6 or CYP2E1 or CYP4V2
   Evidence: PMID 11012668

24. MAR02137, EC 1.14.13.126
   calcidiol + H+ + NADPH + O2 -> (24R)-24,25-dihydroxycalciol + H2O + NADP+  (cytosol)
   Genes: CYP24A1
   Evidence: PMID 12466393, 12485911

25. MAR02139, EC 1.14.13.126
   (24R)-24,25-dihydroxycalciol + H+ + NADH + O2 -> calcitetrol + H2O + NAD+  (cytosol)
   Genes: CYP24A1

26. MAR02142, EC 1.14.13.-
   calcitetrol + H+ + NADPH + O2 -> 24-oxo-1alpha,25-dihydroxyvitamin D3 + 2 H2O + NADP+  (cytosol)
   Genes: COQ6 or CYP2E1 or CYP4V2

27. MAR02144, EC 1.14.13.-
   24-oxo-1alpha,25-dihydroxyvitamin D3 + H+ + NADPH + O2 -> 24-oxo-1alpha,23,25-trihydroxyvitamin D3 + H2O + NADP+  (cytosol)
   Genes: COQ6 or CYP2E1 or CYP4V2
   Evidence: PMID 11012668

28. MAR08014
   previtamin D3 -> vitamin D3  (cytosol) Closed in the default model.